Heme synthesis in Streptococcus agalactiae CCUG 17336
Subsystem of AGORA2 Streptococcus agalactiae CCUG 17336, a genome-scale metabolic model of Streptococcus agalactiae CCUG 17336, version 2.01. It holds 7 reactions and 1 gene.

1. Ferrochelatase, Cytosol (FCLTc)
   Fe2+ + Protoporphyrin → 2 H+ + Protoheme  (cytosol)
   MetaNetX MNXR70157

2. glutamate-1-semialdehyde aminotransferase (G1SAT), EC 5.4.3.8
   L-Glutamate 1-semialdehyde ⇌ 5-Amino-4-oxopentanoate  (cytosol)
   MetaNetX MNXR2422

3. Porphobilinogen Synthase (PPBNGS), EC 4.2.1.24
   2 5-Amino-4-oxopentanoate → 2 H2O + H+ + Porphobilinogen  (cytosol)
   Rhea 24067; KEGG R00036; MetaNetX MNXR103095

4. Hydroxymethylbilane Synthase (HMBS), EC 2.5.1.61, 4.3.1.8
   H2O + 4 Porphobilinogen → Hydroxymethylbilane + 4 Ammonium  (cytosol)
   Rhea 13188; KEGG R00084; MetaNetX MNXR100658

5. Uroporphyrinogen-Iii Synthase (UPP3S), EC 4.2.1.75
   Hydroxymethylbilane → H2O + Uroporphyrinogen III  (cytosol)
   KEGG R03165; MetaNetX MNXR105139

6. Uroporphyrinogen Decarboxylase (Uroporphyrinogen Iii) (UPPDC1), EC 4.1.1.37
   4 H+ + Uroporphyrinogen III → 4 CO2 + Coproporphyrinogen III  (cytosol)
   KEGG R03197; MetaNetX MNXR105140

7. Coproporphyrinogen Oxidase (O2 Required) (CPPPGO), EC 1.3.3.3
   Coproporphyrinogen III + 2 H+ + O2 → 2 CO2 + 2 H2O + Protoporphyrinogen IX  (cytosol)
   Genes: SAG0050_RS111405
   Rhea 18260; KEGG R03220; MetaNetX MNXR96880